Alanine, aspartate and glutamate metabolism in Leptospirillum ferrooxidans C2-3
Subsystem of KBase model GCF_000284315.1, a genome-scale metabolic model of Leptospirillum ferrooxidans C2-3. It holds 10 reactions and 14 genes.
The model file names no subsystems; reactions are grouped by the subsystem or pathway that their identifiers have in BiGG, VMH, KEGG or MetaCyc, so a group may be only a fragment of its pathway.

1. L-Aspartic acid:oxygen oxidoreductase (deaminating), EC 1.4.3.16, 1.4.3.2
   H2O + O2 + L-Aspartate => NH3 + H2O2 + Oxaloacetate  (cytosol)
   Genes: LFE_RS09295 and LFE_RS11940

2. L-Aspartate:2-oxoglutarate aminotransferase, EC 2.6.1.1
   2-Oxoglutarate + L-Aspartate <=> L-Glutamate + Oxaloacetate  (cytosol)
   Genes: LFE_RS07250 and LFE_RS05775

3. L-glutamine:D-fructose-6-phosphate isomerase (deaminating), EC 2.6.1.16
   L-Glutamine + D-fructose-6-phosphate <=> L-Glutamate + D-Glucosamine phosphate  (cytosol)
   Genes: LFE_RS11435

4. L-Glutamate:ammonia ligase (ADP-forming), EC 6.3.1.2
   ATP + NH3 + L-Glutamate => ADP + Phosphate + L-Glutamine + H+  (cytosol)
   Genes: LFE_RS03715

5. L-Glutamine amidohydrolase, EC 3.5.1.2, 3.5.1.38, 6.3.5.4
   H2O + L-Glutamine => NH3 + L-Glutamate  (cytosol)
   Genes: LFE_RS05855

6. L-glutamate 1-carboxy-lyase (4-aminobutanoate-forming), EC 4.1.1.15
   L-Glutamate + H+ => CO2 + GABA  (cytosol)
   Genes: LFE_RS04875

7. L-Glutamate:NADP+ oxidoreductase (transaminating), EC 1.4.1.13
   NADP + 2 L-Glutamate <=> NADPH + 2-Oxoglutarate + L-Glutamine + H+  (cytosol)
   Genes: LFE_RS10280 and LFE_RS05125 and LFE_RS03545 and LFE_RS09770

8. L-aspartate:L-glutamine amido-ligase (AMP-forming), EC 6.3.5.4
   H2O + ATP + L-Aspartate + L-Glutamine => PPi + AMP + L-Glutamate + 2 H+ + L-Asparagine  (cytosol)

9. L-Citrulline:L-aspartate ligase (AMP-forming), EC 6.3.4.5
   ATP + L-Aspartate + Citrulline <=> PPi + AMP + 2 H+ + L-Argininosuccinate  (cytosol)
   Genes: LFE_RS10865

10. 2-(Nomega-L-arginino)succinate arginine-lyase (fumarate-forming), EC 4.3.2.1
   L-Argininosuccinate <=> L-Arginine + Fumarate  (cytosol)
   Genes: LFE_RS10860

Genes: LFE_RS09295, LFE_RS11940, LFE_RS10860, LFE_RS11435, LFE_RS03715, LFE_RS05855, LFE_RS07250, LFE_RS05775, LFE_RS04875, LFE_RS10865, LFE_RS10280, LFE_RS05125, LFE_RS03545, LFE_RS09770